AGORA2 Clostridium hathewayi WAL 18680: Valine, leucine, and isoleucine metabolism
Organism: Clostridium hathewayi WAL 18680
25 reactions and 33 genes.

1. (R)-2,3-Dihydroxy-3-methylpentanoate:NADP+ oxidoreductase, EC 1.1.1.86
   (R)-2,3-Dihydroxy-3-methylpentanoate + NADP+ <-> (R)-3-Hydroxy-3-methyl-2-oxopentanoate + H+ + NADPH  (cytosol)
   Genes: (HMPREF9473_RS13890 or WP_006780764.1) or (HMPREF9473_RS13890 or WP_006780764.1)
   MetaNetX MNXR83171

2. (S)-2-Aceto-2-hydroxybutanoate isomerase, EC 1.1.1.86, 5.4.99.3
   (S)-2-Aceto-2-hydroxybutanoate <-> (R)-3-Hydroxy-3-methyl-2-oxopentanoate  (cytosol)
   Genes: (HMPREF9473_RS13890 or WP_006780764.1) or (WP_006780764.1 or HMPREF9473_RS13890)
   MetaNetX MNXR76597

3. (R)-2-methylmalate dehydratase
   (R)-2-Methylmalate <-> 2-Methylmaleate + H2O  (cytosol)
   Genes: HMPREF9473_RS07170 or HMPREF9473_RS23855

4. 3-isopropylmalate/(R)-2-methylmalate dehydratase
   2-Methylmaleate + H2O <-> D-erythro-3-Methylmalate  (cytosol)
   Genes: HMPREF9473_RS07170 or HMPREF9473_RS23855

5. (2R,3S)-3-methylmalate:NAD+ oxidoreductase
   D-erythro-3-Methylmalate + NAD+ -> 2-Oxobutanoate + CO2 + NADH  (cytosol)
   Genes: WP_006778835.1 or HMPREF9473_RS04260

6. (S)-2-Aceto-2-hydroxybutanoate pyruvate-lyase (carboxylating), EC 2.2.1.6
   2-Oxobutanoate + Hydroxy ethyl Thiamin diphosphate <-> (S)-2-Aceto-2-hydroxybutanoate + Thiamine diphosphate  (cytosol)
   Genes: ((HMPREF9473_RS04270 or HMPREF9473_RS06230) and (HMPREF9473_RS06235 or WP_006780765.1 or HMPREF9473_RS13895 or WP_006779223.1)) or (WP_006781918.1 or WP_006778802.1)
   MetaNetX MNXR79679

7. pyruvatethiamin diphosphate acetaldehydetransferase, EC 2.2.1.6
   H+ + Pyruvate + Thiamine diphosphate -> CO2 + Hydroxy ethyl Thiamin diphosphate  (cytosol)
   Genes: ((HMPREF9473_RS06235 or WP_006780765.1 or WP_006779223.1 or HMPREF9473_RS13895) and (HMPREF9473_RS04270 or HMPREF9473_RS06230)) or (WP_006778802.1 or WP_006781918.1)
   MetaNetX MNXR73600

8. 2-Acetolactate pyruvate-lyase (carboxylating), EC 2.2.1.6
   (S)-2-Acetolactate + Thiamine diphosphate <-> Hydroxy ethyl Thiamin diphosphate + Pyruvate  (cytosol)
   Genes: ((HMPREF9473_RS06235 or WP_006780765.1 or WP_006779223.1 or HMPREF9473_RS13895) and (HMPREF9473_RS06230 or HMPREF9473_RS04270)) or (WP_006778802.1 or WP_006781918.1)
   MetaNetX MNXR70454

9. acetolactate synthase, EC 2.2.1.6
   H+ + 2 Pyruvate -> (S)-2-Acetolactate + CO2  (cytosol)
   Genes: WP_006781918.1 or WP_006778802.1
   MetaNetX MNXR68259

10. (S)-2-Acetolactate isomerase, EC 5.4.99.3, 1.1.1.86
   (S)-2-Acetolactate <-> 2-Oxo-3-hydroxyisovalerate  (cytosol)
   Genes: HMPREF9473_RS13890 or WP_006780764.1
   MetaNetX MNXR74397

11. ketol-acid reductoisomerase (2,3-dihydroxy-3-methylbutanoate), EC 1.1.1.86
   (R)-2,3-Dihydroxy-3-methylbutanoate + NADP+ <-> 2-Oxo-3-hydroxyisovalerate + H+ + NADPH  (cytosol)
   Genes: (HMPREF9473_RS13890 or WP_006780764.1) or (HMPREF9473_RS13890 or WP_006780764.1)
   MetaNetX MNXR74267

12. ketol-acid reductoisomerase (2,3-dihydroxy-3-methylbutanoate), EC 1.1.1.86
   (R)-2,3-Dihydroxy-3-methylbutanoate + NADP+ <-> (S)-2-Acetolactate + H+ + NADPH  (cytosol)
   Genes: (WP_006780764.1 or HMPREF9473_RS13890) or (WP_006780764.1 or HMPREF9473_RS13890)
   MetaNetX MNXR69294

13. dihydroxy-acid dehydratase (2,3-dihydroxy-3-methylbutanoate), EC 4.2.1.9
   (R)-2,3-Dihydroxy-3-methylbutanoate -> 3-methyl-2-oxobutanoate + H2O  (cytosol)
   Genes: HMPREF9473_RS22260 or WP_006782477.1 or WP_006781934.1 or HMPREF9473_RS19530 or WP_006778249.1 or WP_006778836.1 or HMPREF9473_RS04265 or HMPREF9473_RS01345
   MetaNetX MNXR68691

14. 3-methyl-2-oxobutanoate synthase, EC 2.3.3.13, 4.1.3.12
   3-Carboxy-3-hydroxy-4-methylpentanoate + CoA + H+ <-> 3-methyl-2-oxobutanoate + Acetyl-CoA + H2O  (cytosol)
   Genes: WP_006778660.1 or HMPREF9473_RS03385
   MetaNetX MNXR3135

15. Valine Transaminase, EC 2.6.1.42, 2.6.1.6
   2-Oxoglutarate + L-valine <-> 3-methyl-2-oxobutanoate + L-glutamate  (cytosol)
   Genes: HMPREF9473_RS15560
   KEGG R01214; MetaNetX MNXR96230

16. Isoleucine Transaminase, EC 2.6.1.42
   2-Oxoglutarate + L-isoleucine <-> 3-methyl-2-oxopentanoate + L-glutamate  (cytosol)
   Genes: HMPREF9473_RS15560
   Rhea 24804; KEGG R02199; MetaNetX MNXR96228

17. 2-oxoisovalerate dehydrogenase (acylating; 3-methyl-2-oxopentanoate), EC 1.2.1.25
   3-methyl-2-oxopentanoate + CoA + NAD+ -> 2-methylbutanoyl-CoA(4-) + CO2 + NADH  (cytosol)
   MetaNetX MNXR79602

18. Leucine Transaminase, EC 2.6.1.42, 2.6.1.6, 2.6.1.67
   2-Oxoglutarate + L-leucine <-> 4-methyl-2-oxopentanoate + L-glutamate  (cytosol)
   Genes: HMPREF9473_RS15560
   Rhea 18324; KEGG R01090; MetaNetX MNXR96229

19. 2-oxoisovalerate dehydrogenase (acylating; 4-methyl-2-oxopentaoate), EC 1.2.1.25
   4-methyl-2-oxopentanoate + CoA + NAD+ <-> CO2 + Isovaleryl-CoA + NADH  (cytosol)
   MetaNetX MNXR3955

20. Dihydroxy-acid dehydratase (2,3-dihydroxy-3-methylpentanoate), EC 4.2.1.9
   (R)-2,3-Dihydroxy-3-methylpentanoate -> 3-methyl-2-oxopentanoate + H2O  (cytosol)
   Genes: HMPREF9473_RS22260 or WP_006782477.1 or WP_006781934.1 or HMPREF9473_RS19530 or WP_006778249.1 or WP_006778836.1 or HMPREF9473_RS04265 or HMPREF9473_RS01345
   MetaNetX MNXR79704

21. 3-isopropylmalate dehydrogenase (EC 1.1.1.85)
   3-Carboxy-2-hydroxy-4-methylpentanoate + NAD+ <-> 3-Carboxy-4-methyl-2-oxopentanoate + H+ + NADH  (cytosol)
   Genes: (WP_006778835.1 or HMPREF9473_RS04260) or (HMPREF9473_RS04260 or WP_006778835.1)
   MetaNetX MNXR3132

22. 2-Oxo-4-methyl-3-carboxypentanoate decarboxylation, EC 1.1.1.85
   3-Carboxy-4-methyl-2-oxopentanoate + H+ -> 4-methyl-2-oxopentanoate + CO2  (cytosol)
   Genes: WP_006778835.1 or HMPREF9473_RS04260
   MetaNetX MNXR3962

23. 3-isopropylmalate dehydratase, EC 4.2.1.33
   3-Carboxy-2-hydroxy-4-methylpentanoate <-> 2-Isopropylmaleate + H2O  (cytosol)
   Genes: (WP_006780758.1 or HMPREF9473_RS13860 or WP_006780760.1 or HMPREF9473_RS13870) or (WP_006780757.1 or HMPREF9473_RS13855 or HMPREF9473_RS13865) or ((HMPREF9473_RS13860 or WP_006780758.1 or WP_006780760.1 or HMPREF9473_RS13870) and (HMPREF9473_RS13855 or HMPREF9473_RS13865 or WP_006780757.1))
   MetaNetX MNXR3134

24. 2-isopropylmalate hydratase, EC 4.2.1.33
   2-Isopropylmaleate + H2O <-> 3-Carboxy-3-hydroxy-4-methylpentanoate  (cytosol)
   Genes: (HMPREF9473_RS13860 or WP_006780758.1 or WP_006780760.1 or HMPREF9473_RS13870) or (HMPREF9473_RS13855 or HMPREF9473_RS13865 or WP_006780757.1) or ((WP_006780757.1 or HMPREF9473_RS13865 or HMPREF9473_RS13855) and (WP_006780760.1 or HMPREF9473_RS13870 or WP_006780758.1 or HMPREF9473_RS13860))
   MetaNetX MNXR3133

25. L-Valine carboxy-lyase
   H+ + L-valine <-> CO2 + Isobutylamine  (cytosol)
   Genes: HMPREF9473_RS25665

Genes: HMPREF9473_RS13890, WP_006780764.1, HMPREF9473_RS07170, HMPREF9473_RS23855, WP_006778660.1, HMPREF9473_RS03385, HMPREF9473_RS04270, HMPREF9473_RS06230, HMPREF9473_RS06235, WP_006780765.1, HMPREF9473_RS13895, WP_006779223.1, WP_006781918.1, WP_006778802.1, HMPREF9473_RS22260, WP_006782477.1, WP_006781934.1, HMPREF9473_RS19530, WP_006778249.1, WP_006778836.1, HMPREF9473_RS04265, HMPREF9473_RS01345, HMPREF9473_RS15560, WP_006778835.1, HMPREF9473_RS04260, WP_006780758.1, HMPREF9473_RS13860, WP_006780760.1, HMPREF9473_RS13870, WP_006780757.1, HMPREF9473_RS13855, HMPREF9473_RS13865, HMPREF9473_RS25665